One subsystem of Akkermansia muciniphila ATCC BAA-835 (cgj-tang/MAMBO_MCMC_run), a genome-scale metabolic model of Akkermansia muciniphila: 4 reactions and 3 genes.
The model file names no subsystems; reactions are grouped by the subsystem or pathway that their identifiers have in BiGG, VMH, KEGG or MetaCyc, so a group may be only a fragment of its pathway.

1. pyridoxine 5-phosphate synthase, EC 2.6.99.2
   3-Amino-2-oxopropyl phosphate + 1-deoxy-D-xylulose 5-phosphate -> 2 H2O + H+ + Pyridoxine 5'-phosphate + phosphate  (cytosol)
   Genes: 349741.23.peg.1423

2. pyridoxine 5'-phosphate oxidase, EC 1.4.3.5
   O2 + Pyridoxine 5'-phosphate -> Hydrogen peroxide + Pyridoxal 5'-phosphate  (cytosol)
   Genes: 349741.23.peg.1490

3. NAD-dependent threonine 4-phosphate dehydrogenase, EC 1.1.1.262
   NAD+ + O-Phospho-4-hydroxy-L-threonine <-> 2-Amino-3-oxo-4-phosphonooxybutyrate + H+ + NADH  (cytosol)
   Genes: 349741.23.peg.1745

4. pyridoxamine 5'-phosphate oxidase, EC 1.4.3.5
   H2O + O2 + Pyridoxamine 5'-phosphate -> Hydrogen peroxide + Ammonium + Pyridoxal 5'-phosphate  (cytosol)
   Genes: 349741.23.peg.1490

Genes: 349741.23.peg.1490, 349741.23.peg.1423, 349741.23.peg.1745

Subsystem: Vitamin B6 metabolism